NT5074 (franciscozorrilla/melanie_screen_GEMs): Inorganic Ion Transport and Metabolism
Organism: an organism or community that the file does not name
37 reactions and 30 genes.
The model file names no subsystems; reactions are grouped by the subsystem or pathway that their identifiers have in BiGG, VMH, KEGG or MetaCyc, so a group may be only a fragment of its pathway.

1. Calcium / sodium antiporter (1:1) (CAt6pp)
   Calcium [cytosol] + Sodium [periplasm] <=> Sodium [cytosol] + Calcium [periplasm]
   Genes: NZ_CP050956_1_1019

2. Cadmium (+2) transport in via permease (no H+) (CD2tpp)
   Cadmium [periplasm] => Cadmium [cytosol]
   Genes: NZ_CP050956_1_3741

3. Chloride transport out via proton antiport (2:1) (periplasm) (CLt3_2pp)
   H+ [cytosol] + 2 Chloride [periplasm] => 2 Chloride [cytosol] + H+ [periplasm]
   Genes: NZ_CP050956_1_2897 or NZ_CP050956_1_2940

4. Cobalt transport in via permease (no H+) (COBALT2tpp)
   Co2+ [periplasm] => Co2+ [cytosol]
   Genes: NZ_CP050956_1_3741

5. Iron (II) transport via ABC system (periplasm) (FE2abcpp)
   ATP [cytosol] + H2O [cytosol] + Fe2+ [periplasm] => ADP [cytosol] + Fe2+ [cytosol] + H+ [cytosol] + Phosphate [cytosol]
   Genes: NZ_CP050956_1_914

6. Iron (+2) transport in via permease (no H+) (FE2tpp)
   Fe2+ [periplasm] => Fe2+ [cytosol]
   Genes: NZ_CP050956_1_3741

7. Iron transport from ferric-dicitrate via ABC system (periplasm) (FE3DCITabcpp)
   ATP [cytosol] + H2O [cytosol] + Fe(III)dicitrate [periplasm] => ADP [cytosol] + 2 Citrate [cytosol] + Fe3+ [cytosol] + H+ [cytosol] + Phosphate [cytosol]
   Genes: NZ_CP050956_1_2201

8. Fe-enterobactin transport via ABC system (periplasm) (FEENTERabcpp), EC 3.6.3.34
   ATP [cytosol] + H2O [cytosol] + Fe-enterobactin [periplasm] => ADP [cytosol] + Fe-enterobactin [cytosol] + H+ [cytosol] + Phosphate [cytosol]
   Genes: NZ_CP050956_1_2201 or NZ_CP050956_1_3461

9. Fe-enterobactin reduction (Fe(III)-unloading) (FEENTERR2)
   2 Fe-enterobactin + Reduced FMN => 2 Enterochelin + 2 Fe2+ + FMN + 2 H+  (cytosol)

10. Enterochelin transport (secretion periplasm) (FEENTERtex)
   Enterochelin [periplasm] + H+ [periplasm] => H+ [cytosol] + Enterochelin [extracellular space]
   Genes: NZ_CP050956_1_2103 or NZ_CP050956_1_3224

11. Magnesium (Mg+2) transport in/out via proton antiport (periplasm) (MG2t3_2pp)
   2 H+ [cytosol] + Magnesium [periplasm] <=> Magnesium [cytosol] + 2 H+ [periplasm]

12. Magnesium (Mg+2) ABC transporter (ubtake, periplasm) (MG2uabcpp), EC 3.6.3.2
   ATP [cytosol] + H2O [cytosol] + Magnesium [periplasm] => ADP [cytosol] + H+ [cytosol] + Magnesium [cytosol] + Phosphate [cytosol]
   Genes: NZ_CP050956_1_1057 or NZ_CP050956_1_2589

13. Manganese transport in via permease (no H+) (MN2tpp)
   Mn2+ [periplasm] => Mn2+ [cytosol]
   Genes: NZ_CP050956_1_3741

14. Molybdate transport via ABC system (periplasm) (MOBDabcpp), EC 3.6.3.29
   ATP [cytosol] + H2O [cytosol] + Molybdate [periplasm] => ADP [cytosol] + H+ [cytosol] + Molybdate [cytosol] + Phosphate [cytosol]
   Genes: NZ_CP050956_1_412 or NZ_CP050956_1_871

15. Nitrious oxide transport (diffusion) (N2Otpp)
   Nitrous oxide [periplasm] <=> Nitrous oxide [cytosol]
   Genes: none (spontaneous)

16. Sodium proton antiporter (H:NA is 2) (periplasm) (NAt3_2pp)
   Sodium [cytosol] + 2 H+ [periplasm] => 2 H+ [cytosol] + Sodium [periplasm]
   Genes: NZ_CP050956_1_3388

17. Sodium transport out via proton antiport (cytoplasm to periplasm) (NAt3pp)
   Sodium [cytosol] + H+ [periplasm] => H+ [cytosol] + Sodium [periplasm]
   Genes: NZ_CP050956_1_2385 or NZ_CP050956_1_2960 or NZ_CP050956_1_2988

18. Ammonia reversible transport (periplasm) (NH4tpp)
   Ammonium [periplasm] <=> Ammonium [cytosol]
   Genes: none (spontaneous)

19. Phosphate transport via ABC system (uptake, periplasm) (PIuabcpp), EC 3.6.3.27
   ATP [cytosol] + H2O [cytosol] + Phosphate [periplasm] => ADP [cytosol] + H+ [cytosol] + 2 Phosphate [cytosol]
   Genes: NZ_CP050956_1_896

20. Salmochelin s2 Fe III import (SALCHS2FEtonex)
   H+ [periplasm] + Salmochelin-S2-Fe-III [extracellular space] => H+ [cytosol] + Salmochelin-S2-Fe-III [periplasm]
   Genes: NZ_CP050956_1_3007

21. Salmochelin s2 Fe III transport via ABC system periplasm (SALCHS2FEabcpp)
   ATP [cytosol] + H2O [cytosol] + Salmochelin-S2-Fe-III [periplasm] => ADP [cytosol] + H+ [cytosol] + Phosphate [cytosol] + Salmochelin-S2-Fe-III [cytosol]
   Genes: NZ_CP050956_1_2201 or NZ_CP050956_1_3461

22. Salmochelin s2 Fe III reduction and offloading (SALCHS2FER2)
   Reduced FMN + 2 Salmochelin-S2-Fe-III => 2 Fe2+ + FMN + 2 H+ + 2 Salmochelin-S2  (cytosol)

23. Salmochelin s2 hydrolase (SALCHS2H)
   H2O + Salmochelin-S2 => Salmochelin-S1 + Salmochelin-SX  (cytosol)

24. Salmochelin s1 hydrolase (SALCHS1H)
   H2O + Salmochelin-S1 => 2,3-dihydroxybenzoylserine + Salmochelin-SX  (cytosol)

25. Salmochelin S4 Fe III transport via ABC system periplasm (SALCHS4FEabcpp)
   ATP [cytosol] + H2O [cytosol] + Salmochelin-S4-Fe-III [periplasm] => ADP [cytosol] + H+ [cytosol] + Phosphate [cytosol] + Salmochelin-S4-Fe-III [cytosol]
   Genes: NZ_CP050956_1_2201 or NZ_CP050956_1_3461

26. Salmochelin S4 Fe III reduction Fe III unloading (SALCHS4FER1)
   FADH2 + 2 Salmochelin-S4-Fe-III => FAD + 2 Fe2+ + 2 H+ + 2 Salmochelin-S4  (cytosol)

27. Salmochelin S4 transport secretion periplasm (SALCHS4tex)
   H+ [periplasm] + Salmochelin-S4 [periplasm] => H+ [cytosol] + Salmochelin-S4 [extracellular space]

28. Sulfate transport via ABC system (periplasm) (SULabcpp), EC 3.6.3.25
   ATP [cytosol] + H2O [cytosol] + Sulfate [periplasm] => ADP [cytosol] + H+ [cytosol] + Phosphate [cytosol] + Sulfate [cytosol]
   Genes: NZ_CP050956_1_412 or NZ_CP050956_1_871

29. Thiosulfate transport via ABC system (periplasm) (TSULabcpp), EC 3.6.3.25
   ATP [cytosol] + H2O [cytosol] + Thiosulfate [periplasm] => ADP [cytosol] + H+ [cytosol] + Phosphate [cytosol] + Thiosulfate [cytosol]
   Genes: NZ_CP050956_1_412 or NZ_CP050956_1_871

30. Copper (Cu+2) ABC transporter (periplasm) (CU2abcpp), EC 3.6.3.4
   ATP [cytosol] + Cu2+ [cytosol] + H2O [cytosol] => ADP [cytosol] + H+ [cytosol] + Phosphate [cytosol] + Cu2+ [periplasm]

31. Copper transport in via permease (no H+) (CU2tpp)
   Cu2+ [periplasm] => Cu2+ [cytosol]
   Genes: NZ_CP050956_1_3741

32. Potassium ABC transporter (periplasm) (Kabcpp), EC 3.6.3.12
   ATP [cytosol] + H2O [cytosol] + Potassium [periplasm] => ADP [cytosol] + H+ [cytosol] + Potassium [cytosol] + Phosphate [cytosol]
   Genes: NZ_CP050956_1_2374 or (NZ_CP050956_1_2373 and NZ_CP050956_1_2374)

33. Potassium transport out via proton antiport (periplasm) (Kt3pp)
   Potassium [cytosol] + H+ [periplasm] => H+ [cytosol] + Potassium [periplasm]
   Genes: NZ_CP050956_1_4196

34. Potassium transport in via proton symport (periplasm) (Kt2pp)
   H+ [periplasm] + Potassium [periplasm] => H+ [cytosol] + Potassium [cytosol]
   Genes: NZ_CP050956_1_1135 or NZ_CP050956_1_3762 or (NZ_CP050956_1_1134 and NZ_CP050956_1_1135)

35. Zinc (Zn+2) ABC transporter, efflux (periplasm) (ZN2abcpp), EC 3.6.3.5
   ATP [cytosol] + H2O [cytosol] + Zinc [cytosol] => ADP [cytosol] + H+ [cytosol] + Phosphate [cytosol] + Zinc [periplasm]
   Genes: NZ_CP050956_1_2739

36. Zinc transport in via permease (no H+) (ZN2tpp)
   Zinc [periplasm] => Zinc [cytosol]
   Genes: NZ_CP050956_1_3741

37. Zinc (Zn+2) transport via ABC system (periplasm) (ZNabcpp), EC 3.6.3.5
   ATP [cytosol] + H2O [cytosol] + Zinc [periplasm] => ADP [cytosol] + H+ [cytosol] + Phosphate [cytosol] + Zinc [cytosol]
   Genes: NZ_CP050956_1_2755 or NZ_CP050956_1_4228 or (NZ_CP050956_1_1561 and NZ_CP050956_1_1562)